Terpenoid backbone biosynthesis in Prevotella stercorea (metagenomic species pangenome msp_0275)
Subsystem of Gut microbiome atlas model msp_0275, a genome-scale metabolic model of Prevotella stercorea (metagenomic species pangenome msp_0275). It holds 16 reactions.
The model file names no subsystems; reactions are grouped by the subsystem or pathway that their identifiers have in BiGG, VMH, KEGG or MetaCyc, so a group may be only a fragment of its pathway.

1. (R)-Mevalonate:NAD+ oxidoreductase (CoA-acetylating), EC 1.1.1.88
   2 NAD + CoA + Mevalonic acid <=> 2 NADH + 2 H+ + HMG-CoA  (cytosol)

2. ATP:(R)-5-phosphomevalonate phosphotransferase, EC 2.7.4.2
   ATP + 5-phosphomevalonate <=> ADP + 5-diphosphomevalonate  (cytosol)

3. ATP:(R)-5-diphosphomevalonate carboxy-lyase (dehydrating), EC 4.1.1.33
   ATP + 5-diphosphomevalonate => ADP + Phosphate + CO2 + Isopentenyldiphosphate  (cytosol)

4. Isopentenyl-diphosphate delta3-delta2-isomerase, EC 5.3.3.2
   Isopentenyldiphosphate <=> DMAPP  (cytosol)

5. Dimethylallyl-diphosphate:isopentenyl-diphosphate, EC 2.5.1.1, 2.5.1.10, 2.5.1.29
   Isopentenyldiphosphate + DMAPP => PPi + Geranyldiphosphate  (cytosol)

6. Geranyl-diphosphate:isopentenyl-diphosphate geranyltrans-transferase, EC 2.5.1.1, 2.5.1.10, 2.5.1.29
   Isopentenyldiphosphate + Geranyldiphosphate => PPi + Farnesyldiphosphate  (cytosol)

7. trans,trans-Farnesyl-diphosphate:isopentenyl-diphosphate, EC 2.5.1.29
   Isopentenyldiphosphate + Farnesyldiphosphate => PPi + Geranylgeranyl diphosphate  (cytosol)

8. Hexaprenyl-pyrophosphate-synthase, EC 2.5.1.83
   3 Isopentenyldiphosphate + Farnesyldiphosphate => 3 PPi + all-trans-Hexaprenyl diphosphate  (cytosol)

9. di-trans,poly-cis-Decaprenyl-diphosphate:isopentenyl-diphosphate, EC 2.5.1.31
   7 Isopentenyldiphosphate + trans,trans,cis-Geranylgeranyl diphosphate => 7 PPi + Bactoprenyl diphosphate  (cytosol)

10. CTP: 2-C-Methyl-D-erythritol 4-phosphate cytidylyltransferase, EC 2.7.7.60
   CTP + 2-C-methyl-D-erythritol4-phosphate <=> PPi + 4--cytidine5-diphospho-2-C-methyl-D-erythritol  (cytosol)

11. ATP: 4-(Cytidine 5'-diphospho)-2-C-methyl-D-erythritol, EC 2.7.1.148
   ATP + 4--cytidine5-diphospho-2-C-methyl-D-erythritol <=> ADP + 2-phospho-4--cytidine5-diphospho-2-C-methyl-D-erythritol  (cytosol)

12. 2-Phospho-4-(cytidine 5'-diphospho)-2-C-methyl-D-erythritol, EC 4.6.1.12
   CMP + 2-C-methyl-D-erythritol2-4-cyclodiphosphate => 2-phospho-4--cytidine5-diphospho-2-C-methyl-D-erythritol  (cytosol)

13. 1-Deoxy-D-xylulose-5-phosphate isomeroreductase, EC 1.1.1.267
   NADP + 2-C-methyl-D-erythritol4-phosphate <=> NADPH + H+ + 1-deoxy-D-xylulose5-phosphate  (cytosol)

14. (E)-4-hydroxy-3-methylbut-2-en-1-yl-diphosphate:oxidized ferredoxinoxidoreductase (hydrating), EC 1.17.7.1
   2-C-methyl-D-erythritol2-4-cyclodiphosphate + 2 Reducedferredoxin <=> H2O + 1-Hydroxy-2-methyl-2-butenyl 4-diphosphate + 2 Oxidizedferredoxin  (cytosol)

15. isopentenyl-diphosphate:NAD(P)+ oxidoreductase, EC 1.17.1.2
   NADPH + H+ + 1-Hydroxy-2-methyl-2-butenyl 4-diphosphate => H2O + NADP + Isopentenyldiphosphate  (cytosol)

16. 1-hydroxy-2-methyl-2-(E)-butenyl 4-diphosphate reductase (dmpp), EC 1.17.1.2
   NADH + H+ + 1-Hydroxy-2-methyl-2-butenyl 4-diphosphate => H2O + NAD + DMAPP  (cytosol)